C_beijerinckii_13821 (DriesClose/Validation-PaRMMoSaHN): fatty acid beta-oxidation VI (peroxisome)
Organism: an organism or community that the file does not name
60 reactions and 6 genes.

1. Succinyl-CoA:acetyl-CoA C-acyltransferase, EC 2.3.1.9, 2.3.1.16
   CoA + 3-Oxoadipyl-CoA -> Acetyl-CoA + Succinyl-CoA  (cytosol)
   Genes: EGBHEG_13825 or EGBHEG_24725

2. acetyl-CoA:propanoyl-CoA 2-C-acetyltransferase, EC 2.3.1.9, 2.3.1.16
   Acetyl-CoA + Propionyl-CoA <-> CoA + 2-Methylacetoacetyl-CoA  (cytosol)
   Genes: EGBHEG_13825 or EGBHEG_24725

3. butanoyl-CoA:acetyl-CoA C-butanoyltransferase, EC 2.3.1.9, 2.3.1.16
   Acetyl-CoA + Butyryl-CoA <-> CoA + 3-Oxohexanoyl-CoA  (cytosol)
   Genes: EGBHEG_13825 or EGBHEG_24725

4. (S)-Hydroxyhexanoyl-CoA:NAD+ oxidoreductase, EC 1.1.1.35
   NAD + (S)-Hydroxyhexanoyl-CoA <-> H+ + NADH + 3-Oxohexanoyl-CoA  (cytosol)
   Genes: EGBHEG_18890 or EGBHEG_23535

5. Octanoyl-CoA:acetyl-CoA C-acyltransferase, EC 2.3.1.9, 2.3.1.16
   Acetyl-CoA + Octanoyl-CoA <-> CoA + 3-Oxodecanoyl-CoA  (cytosol)
   Genes: EGBHEG_13825 or EGBHEG_24725

6. (S)-Hydroxydecanoyl-CoA:NAD+ oxidoreductase, EC 1.1.1.35
   NAD + (S)-Hydroxydecanoyl-CoA <-> H+ + NADH + 3-Oxodecanoyl-CoA  (cytosol)
   Genes: EGBHEG_18890 or EGBHEG_23535

7. myristoyl-CoA:acetylCoA C-myristoyltransferase, EC 2.3.1.9, 2.3.1.16
   Acetyl-CoA + Myristoyl-CoA <-> CoA + 3-Oxopalmitoyl-CoA  (cytosol)
   Genes: EGBHEG_13825 or EGBHEG_24725

8. (S)-3-Hydroxyhexadecanoyl-CoA:NAD+ oxidoreductase, EC 1.1.1.35
   NAD + (S)-3-Hydroxyhexadecanoyl-CoA <-> H+ + NADH + 3-Oxopalmitoyl-CoA  (cytosol)
   Genes: EGBHEG_18890 or EGBHEG_23535

9. Decanoyl-CoA:acetyl-CoA C-acyltransferase, EC 2.3.1.9, 2.3.1.16
   Acetyl-CoA + Decanoyl-CoA <-> CoA + 3-Oxododecanoyl-CoA  (cytosol)
   Genes: EGBHEG_13825 or EGBHEG_24725

10. (S)-3-Hydroxydodecanoyl-CoA:NAD+ oxidoreductase, EC 1.1.1.35
   NAD + (S)-3-Hydroxydodecanoyl-CoA <-> H+ + NADH + 3-Oxododecanoyl-CoA  (cytosol)
   Genes: EGBHEG_18890 or EGBHEG_23535

11. Hexanoyl-CoA:acetyl-CoA C-acyltransferase, EC 2.3.1.9, 2.3.1.16
   Acetyl-CoA + Hexanoyl-CoA <-> CoA + 3-Oxooctanoyl-CoA  (cytosol)
   Genes: EGBHEG_13825 or EGBHEG_24725

12. (S)-Hydroxyoctanoyl-CoA:NAD+ oxidoreductase, EC 1.1.1.35
   NAD + (S)-Hydroxyoctanoyl-CoA <-> H+ + NADH + 3-Oxooctanoyl-CoA  (cytosol)
   Genes: EGBHEG_18890 or EGBHEG_23535

13. rxn03796, EC 2.3.1.9, 2.3.1.16
   CoA + Benzoyl acetyl-CoA <-> H+ + Acetyl-CoA + Benzoyl-CoA  (cytosol)
   Genes: EGBHEG_13825 or EGBHEG_24725

14. Acyl-CoA:acetyl-CoA C-acyltransferase, EC 2.3.1.9, 2.3.1.16
   Acetyl-CoA + Acyl-CoA <-> CoA + 3-Oxoacyl-CoA  (cytosol)
   Genes: EGBHEG_13825 or EGBHEG_24725

15. (3S)-3-Hydroxyacyl-CoA:NAD+ oxidoreductase, EC 1.1.1.35
   NAD + (S)-3-Hydroxyacyl-CoA <-> H+ + NADH + 3-Oxoacyl-CoA  (cytosol)
   Genes: EGBHEG_18890 or EGBHEG_23535

16. Lauroyl-CoA:acetyl-CoA C-acyltransferase, EC 2.3.1.9, 2.3.1.16
   Acetyl-CoA + Lauroyl-CoA <-> CoA + 3-Oxotetradecanoyl-CoA  (cytosol)
   Genes: EGBHEG_13825 or EGBHEG_24725

17. (S)-3-Hydroxytetradecanoyl-CoA:NAD+ oxidoreductase, EC 1.1.1.35
   H+ + NADH + 3-Oxotetradecanoyl-CoA -> NAD + (S)-3-Hydroxytetradecanoyl-CoA  (cytosol)
   Genes: EGBHEG_18890 or EGBHEG_23535

18. (S)-3-Hydroxytetradecanoyl-CoA hydro-lyase, EC 4.2.1.74
   (S)-3-Hydroxytetradecanoyl-CoA <-> H2O + (2E)-Tetradecenoyl-CoA  (cytosol)
   Genes: EGBHEG_23555

19. rxn07681, EC 2.3.1.9, 2.3.1.16
   Acetyl-CoA + OPC6-CoA <-> CoA + 3-Oxo-OPC8-CoA  (cytosol)
   Genes: EGBHEG_13825 or EGBHEG_24725

20. rxn07680, EC 1.1.1.35
   NAD + 3-Hydroxy-OPC8-CoA <-> H+ + NADH + 3-Oxo-OPC8-CoA  (cytosol)
   Genes: EGBHEG_18890 or EGBHEG_23535

21. rxn07685, EC 2.3.1.9, 2.3.1.16
   Acetyl-CoA + OPC4-CoA <-> CoA + 3-Oxo-OPC6-CoA  (cytosol)
   Genes: EGBHEG_13825 or EGBHEG_24725

22. rxn07684, EC 1.1.1.35
   NAD + 3-Hydroxy-OPC6-CoA <-> H+ + NADH + 3-Oxo-OPC6-CoA  (cytosol)
   Genes: EGBHEG_18890 or EGBHEG_23535

23. rxn07689, EC 2.3.1.9, 2.3.1.16
   Acetyl-CoA + (+)-7-Isojasmonic acid CoA <-> CoA + 3-Oxo-OPC4-CoA  (cytosol)
   Genes: EGBHEG_13825 or EGBHEG_24725

24. rxn07688, EC 1.1.1.35
   NAD + 3-Hydroxy-OPC4-CoA <-> H+ + NADH + 3-Oxo-OPC4-CoA  (cytosol)
   Genes: EGBHEG_18890 or EGBHEG_23535

25. rxn07727, EC 2.3.1.9, 2.3.1.16
   Acetyl-CoA + (4Z,7Z,10Z,13Z,16Z,19Z)-Docosahexaenoyl-CoA <-> CoA + (6Z,9Z,12Z,15Z,18Z,21Z)-3-Oxotetracosahexa-6,9,12,15,18,21-enoyl-CoA  (cytosol)
   Genes: EGBHEG_13825 or EGBHEG_24725

26. rxn07743, EC 2.3.1.9, 2.3.1.16
   Acetyl-CoA + (4Z,7Z,10Z,13Z,16Z)-Docosapentaenoyl-CoA <-> CoA + (6Z,9Z,12Z,15Z,18Z)-3-Oxotetracosapenta-6,9,12,15,18-enoyl-CoA  (cytosol)
   Genes: EGBHEG_13825 or EGBHEG_24725

27. 7-methyl-3-oxo-6-octenoyl-CoA:acetyl-CoA C-acyltransferase, EC 2.3.1.9, 2.3.1.16
   CoA + 7-Methyl-3-oxo-6-octenoyl-CoA <-> Acetyl-CoA + 5-Methylhex-4-enoyl-CoA  (cytosol)
   Genes: EGBHEG_13825 or EGBHEG_24725

28. 3-methylcrotonyl-CoA:acetyl-CoA C-acyltransferase, EC 2.3.1.9, 2.3.1.16
   CoA + 5-Methyl-3-oxo-4-hexenoyl-CoA <-> H+ + Acetyl-CoA + Dimethylacryloyl-CoA  (cytosol)
   Genes: EGBHEG_13825 or EGBHEG_24725

29. 3-Hydroxyisopentyl-CoA hydro-lyase, EC 4.2.1.17
   3-Hydroxyisovaleryl-CoA <-> H2O + H+ + Dimethylacryloyl-CoA  (cytosol)
   Genes: EGBHEG_23555

30. (S)-3-Hydroxybutanoyl-CoA:NAD+ oxidoreductase, EC 1.1.1.35
   NAD + (S)-3-Hydroxybutyryl-CoA <-> H+ + NADH + Acetoacetyl-CoA  (cytosol)
   Genes: EGBHEG_23535

31. 3-Hydroxypropionyl-CoA hydro-lyase, EC 4.2.1.116
   3-Hydroxypropanoyl-CoA <-> H2O + Acrylyl-CoA  (cytosol)
   Genes: EGBHEG_23555

32. (S)-3-Hydroxydodecanoyl-CoA hydro-lyase, EC 4.2.1.74
   (S)-3-Hydroxydodecanoyl-CoA <-> H2O + (2E)-Dodecenoyl-CoA  (cytosol)
   Genes: EGBHEG_23555

33. (2S,3S)-3-Hydroxy-2-methylbutanoyl-CoA hydro-liase, EC 4.2.1.17
   2-methyl-3-hydroxy-butyryl-CoA <-> H2O + Tiglyl-CoA  (cytosol)
   Genes: EGBHEG_23555

34. Enoyl-CoA-hydratase-1, EC 4.2.1.17
   H2O + H+ + Tiglyl-CoA <-> 3-Hydroxy-2-methyl-butyryl-CoA  (cytosol)
   Genes: EGBHEG_23555

35. (S)-3-Hydroxyisobutyryl-CoA hydro-lyase, EC 4.2.1.17
   H2O + Methacrylyl-CoA <-> (S)-3-Hydroxyisobutyryl-CoA  (cytosol)
   Genes: EGBHEG_23555

36. (S)-3-Hydroxyhexadecanoyl-CoA hydro-lyase, EC 4.2.1.74
   (S)-3-Hydroxyhexadecanoyl-CoA <-> H2O + (2E)-Hexadecenoyl-CoA  (cytosol)
   Genes: EGBHEG_23555

37. (S)-Hydroxydecanoyl-CoA hydro-lyase, EC 4.2.1.74
   (S)-Hydroxydecanoyl-CoA <-> H2O + (2E)-Decenoyl-CoA  (cytosol)
   Genes: EGBHEG_23555

38. (S)-Hydroxyoctanoyl-CoA hydro-lyase, EC 4.2.1.74
   (S)-Hydroxyoctanoyl-CoA <-> H2O + (2E)-Octenoyl-CoA  (cytosol)
   Genes: EGBHEG_23555

39. (S)-Hydroxyhexanoyl-CoA hydro-lyase, EC 4.2.1.74
   (S)-Hydroxyhexanoyl-CoA <-> H2O + (2E)-Hexenoyl-CoA  (cytosol)
   Genes: EGBHEG_23555

40. 3alpha,7alpha,24-trihydroxy-5beta-cholestanoyl-CoA:NAD+ oxidoreductase, EC 1.1.1.35
   NAD + 3alpha,7alpha,24-Trihydroxy-5beta-cholestanoyl-CoA <-> H+ + NADH + 3alpha,7alpha-Dihydroxy-5beta-24-oxocholestanoyl-CoA  (cytosol)
   Genes: EGBHEG_23535

41. acetyl-CoA C-acyltransferase, putative / 3-ketoacyl-CoA thiolase, putative, EC 2.3.1.9, 2.3.1.16
   CoA + 3alpha,7alpha-Dihydroxy-5beta-24-oxocholestanoyl-CoA -> Propionyl-CoA + Chenodeoxyglycocholoyl-CoA  (cytosol)
   Genes: EGBHEG_13825 or EGBHEG_24725

42. 3alpha,7alpha,12alpha,24-tetrahydroxy-5beta-cholestanoyl-CoA:NAD+ oxidoreductase, EC 1.1.1.35
   NAD + 3alpha,7alpha,12alpha,24-Tetrahydroxy-5beta-cholestanoyl-CoA <-> H+ + NADH + 3alpha,7alpha,12alpha-Trihydroxy-5beta-24-oxocholestanoyl-CoA  (cytosol)
   Genes: EGBHEG_23535

43. 3alpha,7alpha,12alpha,24-tetrahydroxy-5beta-cholestanoyl-CoA:NAD+ oxidoreductase, EC 1.1.1.35
   NAD + (24R,25R)-3alpha,7alpha,12alpha,24-Tetrahydroxy-5beta-cholestan-26- oyl-CoA <-> H+ + NADH + 3alpha,7alpha,12alpha-Trihydroxy-5beta-24-oxocholestanoyl-CoA  (cytosol)
   Genes: EGBHEG_23535

44. (3S)-3-Hydroxyacyl-CoA:NAD+ oxidoreductase, EC 1.1.1.35
   NAD + (Hydroxymethylphenyl)succinyl-CoA <-> H+ + NADH + Benzoylsuccinyl-CoA  (cytosol)
   Genes: EGBHEG_23535

45. cis-2-Methyl-5-isopropylhexa-2,5-dienoyl-CoA hydro-lyase, EC 4.2.1.17
   H2O + cis-2-Methyl-5-isopropylhexa-2,5-dienoyl-CoA <-> 3-Hydroxy-2,6-dimethyl-5-methylene-heptanoyl-CoA  (cytosol)
   Genes: EGBHEG_23555

46. trans-2-Methyl-5-isopropylhexa-2,5-dienoyl-CoA hydro-lyase, EC 4.2.1.17
   H2O + trans-2-Methyl-5-isopropylhexa-2,5-dienoyl-CoA <-> 3-Hydroxy-2,6-dimethyl-5-methylene-heptanoyl-CoA  (cytosol)
   Genes: EGBHEG_23555

47. (S)-3-hydroxyacyl-CoA:NAD+ oxidoreductase, EC 1.1.1.35
   H+ + NADH + 3-Oxoadipyl-CoA -> NAD + (3S)-3-Hydroxyadipyl-CoA  (cytosol)
   Genes: EGBHEG_23535

48. (3S)-3-hydroxyacyl-CoA hydro-lyase, EC 4.2.1.17
   H2O + 5-Carboxy-2-pentenoyl-CoA <-> H+ + (3S)-3-Hydroxyadipyl-CoA  (cytosol)
   Genes: EGBHEG_23555

49. (3S)-3-Hydroxyacyl-CoA hydro-lyase, EC 4.2.1.74
   (S)-3-Hydroxyacyl-CoA <-> H2O + trans-2-Enoyl-CoA  (cytosol)
   Genes: EGBHEG_23555

50. (3R)-3-Hydroxyacyl-CoA hydro-lyase, EC 4.2.1.17
   (R)-3-Hydroxyacyl-CoA <-> H2O + cis-2,3-Dehydroacyl-CoA  (cytosol)
   Genes: EGBHEG_23555

51. rxn07679, EC 4.2.1.74
   3-Hydroxy-OPC8-CoA <-> H2O + trans-2-Enoyl-OPC8-CoA  (cytosol)
   Genes: EGBHEG_23555

52. rxn07683, EC 4.2.1.74
   3-Hydroxy-OPC6-CoA <-> H2O + trans-2-Enoyl-OPC6-CoA  (cytosol)
   Genes: EGBHEG_23555

53. rxn07687, EC 4.2.1.74
   3-Hydroxy-OPC4-CoA <-> H2O + trans-2-Enoyl-OPC4-CoA  (cytosol)
   Genes: EGBHEG_23555

54. 3-hydroxy-5-methylhex-4-enoyl-CoA hydro-lyase, EC 4.2.1.17
   H2O + (2E)-5-Methylhexa-2,4-dienoyl-CoA <-> 3-Hydroxy-5-methylhex-4-enoyl-CoA  (cytosol)
   Genes: EGBHEG_23555

55. 3-hydroxy-5-methylhex-4-enoyl-CoA:NAD+ oxidoreductase, EC 1.1.1.35
   NAD + 3-Hydroxy-5-methylhex-4-enoyl-CoA <-> H+ + NADH + 5-Methyl-3-oxo-4-hexenoyl-CoA  (cytosol)
   Genes: EGBHEG_23535

56. 3-hydroxyacyl-CoA dehydratase (3-hydroxyoctadecanoyl-CoA), EC 4.2.1.17
   (S)-3-Hydroxyoctadecanoyl-CoA <-> H2O + (2E)-Octadecenoyl-CoA  (cytosol)
   Genes: EGBHEG_23555

57. 3-hydroxyacyl-CoA dehydrogenase (3-oxooctadecanoyl-CoA), EC 1.1.1.35
   NAD + (S)-3-Hydroxyoctadecanoyl-CoA -> H+ + NADH + 3-Oxostearoyl-CoA  (cytosol)
   Genes: EGBHEG_23535

58. 3-ketoacyl-CoA thiolase, EC 2.3.1.9, 2.3.1.16
   CoA + 3-Oxostearoyl-CoA -> H+ + Acetyl-CoA + Palmitoyl-CoA  (cytosol)
   Genes: EGBHEG_13825 or EGBHEG_24725

59. Enoyl-CoA hydratase, EC 4.2.1.17
   H2O + H+ + Methacrylyl-CoA <-> 3-Hydroxyisobutyryl-CoA  (cytosol)
   Genes: EGBHEG_23555

60. 3-Hydroxy-2-methylpropanoate:NAD+ oxidoreductase, EC 1.1.1.35
   NAD + (2R)-3-hydroxy-2-methylpropanoate <-> H+ + NADH + (2S)-2-methyl-3-oxopropanoate  (cytosol)
   Genes: EGBHEG_20250 or EGBHEG_23535